Styrene degradation in Geobacillus sp. (strain Y412MC61)
Subsystem of Path2Models BMID000000141222, a genome-scale metabolic model of Geobacillus sp. (strain Y412MC61). It holds 2 reactions and 3 genes.
The model assigns no subsystems; reactions are grouped by the KEGG pathway of their KEGG reaction, so a group may be only a fragment of its pathway. Arrows are two-way because the pipeline did not curate directions.

1. 2-phenylacetamide amidohydrolase, EC 3.5.1.4
   H(+) + H2O + 2-phenylacetamide <-> H(+) + NH4(+) + phenylacetate  (intracellular)
   Genes: GYMC61_0412
   KEGG R02540

2. R05551, EC 3.5.1.4, 3.5.1.49
   H2O + acrylamide <-> acrylate + NH4(+)  (intracellular)
   Genes: GYMC61_0412 or MetaCyc_GI3L_1222_MONOMER or MetaCyc_GI3L_2280_MONOMER
   KEGG R05551

Genes: GYMC61_0412, MetaCyc_GI3L_1222_MONOMER, MetaCyc_GI3L_2280_MONOMER